One subsystem of AGORA2 Bacteroides caccae CL03T12C61, a genome-scale metabolic model of Bacteroides caccae CL03T12C61, version 2.01: 3 reactions and 4 genes.

1. 6-phospho-3-hexuloisomerase, EC 5.3.1.27
   D-arabino-6-Phospho-hex-3-ulose <=> D-Fructose 6-phosphate  (cytosol)
   Genes: xylA or HMPREF1061_RS12655

2. alpha,beta-Dihydroxyethyl-TPP:formaldehyde glycolaldehydetransferase
   alpha,beta-Dihydroxyethyl-ThDP + formaldehyde <=> glycerone + H+ + Thiamine diphosphate  (cytosol)
   Genes: INE72_RS19660 or dxs

3. D-Xylulose-5-phosphate:formaldehyde glycolaldehydetransferase
   formaldehyde + D-xylulose 5-phosphate(2-) <=> glycerone + Glyceraldehyde 3-phosphate  (cytosol)
   Genes: INE72_RS19660 or dxs

Subsystem: Methane metabolism